Transport, Inner Membrane in Stenotrophomonas rhizophila QL P4
Subsystem of EMBL GEMs Stenotrophomonas rhizophila QL P4, a genome-scale metabolic model of Stenotrophomonas rhizophila QL P4. It holds 133 reactions and 47 genes.
The model file names no subsystems; reactions are grouped by the subsystem or pathway that their identifiers have in BiGG, VMH, KEGG or MetaCyc, so a group may be only a fragment of its pathway.

1. (R)-Propane-1,2-diol facilitated transport (periplasm) (12PPDRtpp)
   (R)-Propane-1,2-diol [periplasm] <-> (R)-Propane-1,2-diol [cytosol]

2. 2-Acyl-sn-glycero-3-phosphoethanolamine (n-C12:0) transporter via facilitated diffusion (periplasm) (2AGPE120tipp)
   2-Acyl-sn-glycero-3-phosphoethanolamine (n-C12:0) [periplasm] -> 2-Acyl-sn-glycero-3-phosphoethanolamine (n-C12:0) [cytosol]

3. 2-Acyl-sn-glycero-3-phosphoethanolamine (n-C14:0) transporter via facilitated diffusion (periplasm) (2AGPE140tipp)
   2-Acyl-sn-glycero-3-phosphoethanolamine (n-C14:0) [periplasm] -> 2-Acyl-sn-glycero-3-phosphoethanolamine (n-C14:0) [cytosol]

4. 2-Acyl-sn-glycero-3-phosphoethanolamine (n-C14:1) transporter via facilitated diffusion (periplasm) (2AGPE141tipp)
   2-Acyl-sn-glycero-3-phosphoethanolamine (n-C14:1) [periplasm] -> 2-Acyl-sn-glycero-3-phosphoethanolamine (n-C14:1) [cytosol]

5. 2-Acyl-sn-glycero-3-phosphoethanolamine (n-C16:0) transporter via facilitated diffusion (periplasm) (2AGPE160tipp)
   2-Acyl-sn-glycero-3-phosphoethanolamine (n-C16:0) [periplasm] -> 2-Acyl-sn-glycero-3-phosphoethanolamine (n-C16:0) [cytosol]

6. 2-Acyl-sn-glycero-3-phosphoethanolamine (n-C16:1) transporter via facilitated diffusion (periplasm) (2AGPE161tipp)
   2-Acyl-sn-glycero-3-phosphoethanolamine (n-C16:1) [periplasm] -> 2-Acyl-sn-glycero-3-phosphoethanolamine (n-C16:1) [cytosol]

7. 2-Acyl-sn-glycero-3-phosphoethanolamine (n-C18:0) transporter via facilitated diffusion (periplasm) (2AGPE180tipp)
   2-Acyl-sn-glycero-3-phosphoethanolamine (n-C18:0) [periplasm] -> 2-Acyl-sn-glycero-3-phosphoethanolamine (n-C18:0) [cytosol]

8. 2-Acyl-sn-glycero-3-phosphoethanolamine (n-C18:1) transporter via facilitated diffusion (periplasm) (2AGPE181tipp)
   2-Acyl-sn-glycero-3-phosphoethanolamine (n-C18:1) [periplasm] -> 2-Acyl-sn-glycero-3-phosphoethanolamine (n-C18:1) [cytosol]

9. 2-Acyl-sn-glycero-3-phosphoglycerol (n-C12:0) transporter via facilitated diffusion (periplasm) (2AGPG120tipp)
   2-Acyl-sn-glycero-3-phosphoglycerol (n-C12:0) [periplasm] -> 2-Acyl-sn-glycero-3-phosphoglycerol (n-C12:0) [cytosol]

10. 2-Acyl-sn-glycero-3-phosphoglycerol (n-C14:0) transporter via facilitated diffusion (periplasm) (2AGPG140tipp)
   2-Acyl-sn-glycero-3-phosphoglycerol (n-C14:0) [periplasm] -> 2-Acyl-sn-glycero-3-phosphoglycerol (n-C14:0) [cytosol]

11. 2-Acyl-sn-glycero-3-phosphoglycerol (n-C14:1) transporter via facilitated diffusion (periplasm) (2AGPG141tipp)
   2-Acyl-sn-glycero-3-phosphoglycerol (n-C14:1) [periplasm] -> 2-Acyl-sn-glycero-3-phosphoglycerol (n-C14:1) [cytosol]

12. 2-Acyl-sn-glycero-3-phosphoglycerol (n-C16:0) transporter via facilitated diffusion (periplasm) (2AGPG160tipp)
   2-Acyl-sn-glycero-3-phosphoglycerol (n-C16:0) [periplasm] -> 2-Acyl-sn-glycero-3-phosphoglycerol (n-C16:0) [cytosol]

13. 2-Acyl-sn-glycero-3-phosphoglycerol (n-C16:1) transporter via facilitated diffusion (periplasm) (2AGPG161tipp)
   2-Acyl-sn-glycero-3-phosphoglycerol (n-C16:1) [periplasm] -> 2-Acyl-sn-glycero-3-phosphoglycerol (n-C16:1) [cytosol]

14. 2-Acyl-sn-glycero-3-phosphoglycerol (n-C18:0) transporter via facilitated diffusion (periplasm) (2AGPG180tipp)
   2-Acyl-sn-glycero-3-phosphoglycerol (n-C18:0) [periplasm] -> 2-Acyl-sn-glycero-3-phosphoglycerol (n-C18:0) [cytosol]

15. 2-Acyl-sn-glycero-3-phosphoglycerol (n-C18:1) transporter via facilitated diffusion (periplasm) (2AGPG181tipp)
   2-Acyl-sn-glycero-3-phosphoglycerol (n-C18:1) [periplasm] -> 2-Acyl-sn-glycero-3-phosphoglycerol (n-C18:1) [cytosol]

16. 2DHGLCNkt tpp (2DHGLCNkt_tpp)
   H+ [periplasm] + 2-Dehydro-D-gluconate [periplasm] -> H+ [cytosol] + 2-Dehydro-D-gluconate [cytosol]

17. 3,4DHBZ1t LPAREN pp RPAREN (3_4DHBZ1t_pp)
   H+ [periplasm] + 3,4-Dihydroxybenzoate [periplasm] <-> H+ [cytosol] + 3,4-Dihydroxybenzoate [cytosol]
   Genes: WP_068848369.1

18. 3OXOADPt LPAREN pp RPAREN (3OXOADPt_pp)
   H+ [periplasm] + 3-Oxoadipate [periplasm] <-> H+ [cytosol] + 3-Oxoadipate [cytosol]
   Genes: WP_068848597.1

19. 4-hydroxybenzoaldehyde transport in via proton symport  (periplasm) (4HBALDt2pp)
   H+ [periplasm] + 4-Hydroxybenzaldehyde [periplasm] -> H+ [cytosol] + 4-Hydroxybenzaldehyde [cytosol]

20. 4 hydroxyphenylacetate transport in via proton symport periplasm (4HOXPACt2pp)
   H+ [periplasm] + 4-Hydroxyphenylacetate [periplasm] -> H+ [cytosol] + 4-Hydroxyphenylacetate [cytosol]
   Genes: WP_068854509.1

21. 4-hydroxy-L-threonine transport (4HTHRtrpp)
   H+ [periplasm] + 4-Hydroxy-L-threonine [periplasm] <-> 4-Hydroxy-L-threonine [cytosol] + H+ [cytosol]

22. 5-Dehydro-D-gluconate transport via proton symport, reversible (periplasm) (5DGLCNt2rpp)
   5-Dehydro-D-gluconate [periplasm] + H+ [periplasm] <-> 5-Dehydro-D-gluconate [cytosol] + H+ [cytosol]

23. 4-aminobutyrate transport in via proton symport (periplasm) (ABUTt2pp)
   4-Aminobutanoate [periplasm] + H+ [periplasm] -> 4-Aminobutanoate [cytosol] + H+ [cytosol]
   Genes: WP_083214196.1

24. Acetate reversible transport via proton symport (periplasm) (ACt2rpp)
   Acetate [periplasm] + H+ [periplasm] <-> Acetate [cytosol] + H+ [cytosol]
   Genes: WP_068854775.1

25. Adenine transport via proton symport (reversible) (periplasm) (ADEt2rpp)
   Adenine [periplasm] + H+ [periplasm] <-> Adenine [cytosol] + H+ [cytosol]
   Genes: WP_068849181.1

26. 2-oxoglutarate reversible transport via symport (periplasm) (AKGt2rpp)
   2-Oxoglutarate [periplasm] + H+ [periplasm] <-> 2-Oxoglutarate [cytosol] + H+ [cytosol]
   Genes: WP_068848597.1

27. Arsenite transporter via sodium antiport (periplasm) (ASO3t4pp)
   Arsenite [cytosol] + Sodium [periplasm] -> Sodium [cytosol] + Arsenite [periplasm]
   Genes: WP_068854214.1

28. Aspartate transport via proton symport (2 H) (periplasm) (ASPt2_2pp)
   L-Aspartate [periplasm] + 2 H+ [periplasm] -> L-Aspartate [cytosol] + 2 H+ [cytosol]
   Genes: WP_068854775.1

29. L-aspartate transport in via proton symport (periplasm) (ASPt2pp)
   L-Aspartate [periplasm] + H+ [periplasm] -> L-Aspartate [cytosol] + H+ [cytosol]
   Genes: WP_083214202.1

30. Butyrate transport via proton symport, reversible (periplasm) (BUTt2rpp)
   Butyrate (n-C4:0) [periplasm] + H+ [periplasm] <-> Butyrate (n-C4:0) [cytosol] + H+ [cytosol]
   Genes: WP_068854870.1

31. Benzaldehyde transport in via proton symport (periplasm) (BZALt2pp)
   H+ [periplasm] + Benzaldehyde [periplasm] -> H+ [cytosol] + Benzaldehyde [cytosol]

32. Benzoate transport in via proton symport (periplasm) (BZt1pp)
   H+ [periplasm] + Benzoate [periplasm] -> H+ [cytosol] + Benzoate [cytosol]
   Genes: WP_068854775.1

33. L-Cysteinylglycine (Cys-Gly) transport via ABC system (periplasm) (CGLYabcpp)
   ATP [cytosol] + H2O [cytosol] + Cys-Gly [periplasm] -> ADP [cytosol] + Cys-Gly [cytosol] + H+ [cytosol] + Phosphate [cytosol]

34. Choline transport via proton symport (periplasm) (CHLt2pp)
   Choline [periplasm] + H+ [periplasm] -> Choline [cytosol] + H+ [cytosol]
   Genes: WP_068854004.1

35. CITt kt (CITt_kt)
   Citrate [periplasm] + H+ [periplasm] -> Citrate [cytosol] + H+ [cytosol]
   Genes: WP_068854779.1

36. CO2 transporter via diffusion (periplasm) (CO2tpp)
   CO2 [periplasm] <-> CO2 [cytosol]
   Genes: none (spontaneous)

37. L-carnitine outward transport (H+ antiport) (CRNt2rpp)
   L-Carnitine [periplasm] + H+ [periplasm] <-> L-Carnitine [cytosol] + H+ [cytosol]
   Genes: WP_068852330.1

38. Crotonobetaine transport via ABC system (periplasm) (CTBTabcpp)
   ATP [cytosol] + H2O [cytosol] + Crotonobetaine [periplasm] -> ADP [cytosol] + Crotonobetaine [cytosol] + H+ [cytosol] + Phosphate [cytosol]

39. Cronobetaine outward transport (H+ antiport) (CTBTt2rpp)
   Crotonobetaine [periplasm] + H+ [periplasm] <-> Crotonobetaine [cytosol] + H+ [cytosol]
   Genes: WP_068852330.1

40. L-cysteine export via ABC system (cytoplasm to periplasm) (CYSabc2pp), EC 3.6.3.21
   ATP [cytosol] + L-Cysteine [cytosol] + H2O [cytosol] -> ADP [cytosol] + H+ [cytosol] + Phosphate [cytosol] + L-Cysteine [periplasm]
   Genes: WP_068853165.1 and WP_068853167.1

41. D-alanine transport in via proton symport (periplasm) (DALAt2pp)
   D-Alanine [periplasm] + H+ [periplasm] -> D-Alanine [cytosol] + H+ [cytosol]

42. 1-deoxy-d-xyluose transport (DXYLUDtpp)
   H+ [periplasm] + 1-deoxy-D-xylulose [periplasm] -> 1-deoxy-D-xylulose [cytosol] + H+ [cytosol]

43. Ethanol reversible transport via diffusion (periplasm) (ETOHtrpp)
   Ethanol [periplasm] <-> Ethanol [cytosol]
   Genes: none (spontaneous)

44. Fatty-acid--CoA ligase (isobutanoate transport via vectoral Co-A coupling) (FACOAL40It2pp)
   ATP [cytosol] + Coenzyme A [cytosol] + H+ [periplasm] + Isobutyrate [periplasm] -> AMP [cytosol] + H+ [cytosol] + Diphosphate [cytosol] + Isobutyryl-CoA [cytosol]
   Genes: WP_068848337.1

45. Fatty-acid--CoA ligase (butanoate transport via vectoral Co-A coupling) (FACOAL40t2pp)
   ATP [cytosol] + Coenzyme A [cytosol] + Butyrate (n-C4:0) [periplasm] + H+ [periplasm] -> AMP [cytosol] + Butanoyl-CoA [cytosol] + H+ [cytosol] + Diphosphate [cytosol]
   Genes: WP_068848337.1

46. Iron (II) transport via ABC system (GTP) (periplasm) (FE2Gabcpp)
   GTP [cytosol] + H2O [cytosol] + Fe2+ [periplasm] -> Fe2+ [cytosol] + GDP [cytosol] + H+ [cytosol] + Phosphate [cytosol]
   Genes: WP_068853623.1

47. Iron (III) transport via ABC system (GTP) (periplasm) (FE3Gabcpp)
   GTP [cytosol] + H2O [cytosol] + Fe3+ [periplasm] -> Fe3+ [cytosol] + GDP [cytosol] + H+ [cytosol] + Phosphate [cytosol]
   Genes: WP_068853623.1

48. Enterochelin transport (secretion) (FEENTERtpp)
   Enterochelin [cytosol] + H+ [periplasm] -> H+ [cytosol] + Enterochelin [periplasm]
   Genes: WP_068852406.1 or WP_068853223.1

49. Fumarate transport via proton symport (2 H) (periplasm) (FUMt2_2pp)
   Fumarate [periplasm] + 2 H+ [periplasm] -> Fumarate [cytosol] + 2 H+ [cytosol]
   Genes: WP_068854775.1

50. Sn-glycerol-3-phosphoethanolamine transport via ABC system (periplasm) (G3PEabcpp)
   ATP [cytosol] + H2O [cytosol] + Sn-Glycero-3-phosphoethanolamine [periplasm] -> ADP [cytosol] + Sn-Glycero-3-phosphoethanolamine [cytosol] + H+ [cytosol] + Phosphate [cytosol]

51. D-galacturonate transport via proton symport, reversible (periplasm) (GALURt2rpp)
   D-Galacturonate [periplasm] + H+ [periplasm] <-> D-Galacturonate [cytosol] + H+ [cytosol]
   Genes: WP_068854020.1 or WP_083214093.1

52. D-glucose transport in via proton symport (periplasm) (GLCt2pp)
   D-Glucose [periplasm] + H+ [periplasm] -> D-Glucose [cytosol] + H+ [cytosol]
   Genes: WP_068850948.1

53. D-glucuronate transport via proton symport, reversible (periplasm) (GLCURt2rpp)
   D-Glucuronate [periplasm] + H+ [periplasm] <-> D-Glucuronate [cytosol] + H+ [cytosol]
   Genes: WP_068854020.1 or WP_083214093.1

54. L-glutamate transport via proton symport, reversible (periplasm) (GLUt2rpp)
   L-Glutamate [periplasm] + H+ [periplasm] <-> L-Glutamate [cytosol] + H+ [cytosol]
   Genes: WP_083214202.1

55. Glycine betaine transport via proton symport (periplasm) (GLYBt2pp)
   Glycine betaine [periplasm] + H+ [periplasm] -> Glycine betaine [cytosol] + H+ [cytosol]
   Genes: WP_068852330.1

56. Glycerol-3-phosphate : phosphate antiporter (periplasm) (GLYC3Pt6pp)
   Phosphate [cytosol] + Glycerol 3-phosphate [periplasm] -> Glycerol 3-phosphate [cytosol] + Phosphate [periplasm]

57. Glycerol transport via channel (periplasm) (GLYCtpp)
   Glycerol [cytosol] <-> Glycerol [periplasm]
   Genes: none (spontaneous)

58. Glutathione export via ABC system (cytoplasm to periplasm) (GTHRDabc2pp)
   ATP [cytosol] + Reduced glutathione [cytosol] + H2O [cytosol] -> ADP [cytosol] + H+ [cytosol] + Phosphate [cytosol] + Reduced glutathione [periplasm]
   Genes: WP_068853165.1 and WP_068853167.1

59. Guanine transport via diffusion (periplasm) (GUAtpp)
   Guanine [periplasm] <-> Guanine [cytosol]

60. H2O transport via diffusion (periplasm) (H2Otpp)
   H2O [periplasm] <-> H2O [cytosol]
   Genes: WP_083214195.1 (can also be spontaneous)

61. 3-hydroxycinnamic acid transport via proton symport, reversible (periplasm) (HCINNMt2rpp)
   3-hydroxycinnamic acid [periplasm] + H+ [periplasm] <-> 3-hydroxycinnamic acid [cytosol] + H+ [cytosol]
   Genes: WP_068848369.1

62. Hexanoate transport via proton symport, reversible (periplasm) (HEXt2rpp)
   H+ [periplasm] + Hexanoate (n-C6:0) [periplasm] <-> H+ [cytosol] + Hexanoate (n-C6:0) [cytosol]
   Genes: WP_068854870.1

63. L-homoserineserine efflux via proton symport (HOMt2pp)
   L-Homoserine [cytosol] + H+ [periplasm] -> H+ [cytosol] + L-Homoserine [periplasm]
   Genes: WP_068847996.1 or WP_068854007.1

64. Hypoxanthine transport (periplasm) (HYXNtpp)
   Hypoxanthine [periplasm] <-> Hypoxanthine [cytosol]

65. ICITt kt (ICITt_kt)
   H+ [periplasm] + Isocitrate [periplasm] <-> H+ [cytosol] + Isocitrate [cytosol]
   Genes: WP_068854779.1

66. L-isoleucine reversible transport via proton symport (periplasm) (ILEt2rpp)
   H+ [periplasm] + L-Isoleucine [periplasm] <-> H+ [cytosol] + L-Isoleucine [cytosol]

67. Indole transport via proton symport, irreversible (periplasm) (INDOLEt2pp)
   H+ [cytosol] + Indole [cytosol] -> H+ [periplasm] + Indole [periplasm]
   Genes: WP_068854059.1 or (WP_068854058.1 and WP_068854059.1) or (WP_068853947.1 and WP_068854058.1 and WP_068854059.1)

68. KDO(2)-lipid IV A transport via ABC system (periplasm) (K2L4Aabcpp)
   ATP [cytosol] + H2O [cytosol] + KDO(2)-lipid IV(A) [cytosol] -> ADP [cytosol] + H+ [cytosol] + Phosphate [cytosol] + KDO(2)-lipid IV(A) [periplasm]
   Genes: WP_068850745.1 or WP_068851174.1

69. Lactose transport via proton aniport (periplasm) (LCTSt3ipp)
   Lactose [cytosol] + H+ [periplasm] -> H+ [cytosol] + Lactose [periplasm]
   Genes: WP_068854434.1 or WP_099047441.1

70. L-leucine reversible transport via proton symport (periplasm) (LEUt2rpp)
   H+ [periplasm] + L-Leucine [periplasm] <-> H+ [cytosol] + L-Leucine [cytosol]

71. L-lysine transport out via proton antiport (cytoplasm to periplasm) (LYSt3pp)
   L-Lysine [cytosol] + H+ [periplasm] -> H+ [cytosol] + L-Lysine [periplasm]
   Genes: WP_068850096.1

72. Malate transport via proton symport (2 H) (periplasm) (MALt2_2pp)
   2 H+ [periplasm] + L-Malate [periplasm] -> 2 H+ [cytosol] + L-Malate [cytosol]
   Genes: WP_068854775.1

73. Methanol reversible transport via diffusion (periplasm) (MEOHtrpp)
   Methanol [periplasm] <-> Methanol [cytosol]
   Genes: none (spontaneous)

74. Oxaloacetate transport via proton symport 2 H  periplasm (OAAt2_2pp)
   2 H+ [periplasm] + Oxaloacetate [periplasm] -> 2 H+ [cytosol] + Oxaloacetate [cytosol]
   Genes: WP_068854007.1 or WP_068854775.1

75. Orotate transport via proton symport (2 H) (periplasm) (OROTt2_2pp)
   2 H+ [periplasm] + Orotate [periplasm] -> 2 H+ [cytosol] + Orotate [cytosol]
   Genes: WP_068854775.1

76. Oxalate:Formate antiporter (periplasm) (OXFOt4pp)
   Formate [cytosol] + Oxalate [periplasm] <-> Oxalate [cytosol] + Formate [periplasm]

77. Phosphatidate transport via ABC system (n-C12:0, periplasm) (PA120abcpp)
   ATP [cytosol] + H2O [cytosol] + 1,2-didodecanoyl-sn-glycerol 3-phosphate [cytosol] -> ADP [cytosol] + H+ [cytosol] + Phosphate [cytosol] + 1,2-didodecanoyl-sn-glycerol 3-phosphate [periplasm]
   Genes: WP_068850745.1 or WP_068851174.1

78. Phosphatidate transport via ABC system (n-C14:0, periplasm) (PA140abcpp)
   ATP [cytosol] + H2O [cytosol] + 1,2-ditetradecanoyl-sn-glycerol 3-phosphate [cytosol] -> ADP [cytosol] + H+ [cytosol] + Phosphate [cytosol] + 1,2-ditetradecanoyl-sn-glycerol 3-phosphate [periplasm]
   Genes: WP_068850745.1 or WP_068851174.1

79. Phosphatidate transport via ABC system (n-C14:1, periplasm) (PA141abcpp)
   ATP [cytosol] + H2O [cytosol] + 1,2-ditetradec-7-enoyl-sn-glycerol 3-phosphate [cytosol] -> ADP [cytosol] + H+ [cytosol] + Phosphate [cytosol] + 1,2-ditetradec-7-enoyl-sn-glycerol 3-phosphate [periplasm]
   Genes: WP_068850745.1 or WP_068851174.1

80. Phosphatidate transport via ABC system (n-C16:0, periplasm) (PA160abcpp)
   ATP [cytosol] + H2O [cytosol] + 1,2-dihexadecanoyl-sn-glycerol 3-phosphate [cytosol] -> ADP [cytosol] + H+ [cytosol] + Phosphate [cytosol] + 1,2-dihexadecanoyl-sn-glycerol 3-phosphate [periplasm]
   Genes: WP_068850745.1 or WP_068851174.1

81. Phosphatidate transport via ABC system (n-C16:1, periplasm) (PA161abcpp)
   ATP [cytosol] + H2O [cytosol] + 1,2-dihexadec-9-enoyl-sn-glycerol 3-phosphate [cytosol] -> ADP [cytosol] + H+ [cytosol] + Phosphate [cytosol] + 1,2-dihexadec-9-enoyl-sn-glycerol 3-phosphate [periplasm]
   Genes: WP_068850745.1 or WP_068851174.1

82. Phosphatidate transport via ABC system (n-C18:0, periplasm) (PA180abcpp)
   ATP [cytosol] + H2O [cytosol] + 1,2-dioctadecanoyl-sn-glycerol 3-phosphate [cytosol] -> ADP [cytosol] + H+ [cytosol] + Phosphate [cytosol] + 1,2-dioctadecanoyl-sn-glycerol 3-phosphate [periplasm]
   Genes: WP_068850745.1 or WP_068851174.1

83. Phosphatidate transport via ABC system (n-C18:1, periplasm) (PA181abcpp)
   ATP [cytosol] + H2O [cytosol] + 1,2-dioctadec-11-enoyl-sn-glycerol 3-phosphate [cytosol] -> ADP [cytosol] + H+ [cytosol] + Phosphate [cytosol] + 1,2-dioctadec-11-enoyl-sn-glycerol 3-phosphate [periplasm]
   Genes: WP_068850745.1 or WP_068851174.1

84. Phenylacetic acid transport via sodium symport MSF (PACt3)
   Sodium [periplasm] + Phenylacetic acid [periplasm] <-> Sodium [cytosol] + Phenylacetic acid [cytosol]

85. Phosphatidylethanolamine transport via ABC system (n-C12:0, periplasm) (PE120abcpp)
   ATP [cytosol] + H2O [cytosol] + Phosphatidylethanolamine (didodecanoyl, n-C12:0) [cytosol] -> ADP [cytosol] + H+ [cytosol] + Phosphate [cytosol] + Phosphatidylethanolamine (didodecanoyl, n-C12:0) [periplasm]
   Genes: WP_068850411.1 or WP_068850745.1 or WP_068851174.1

86. Phosphatidylethanolamine transport via ABC system (n-C14:0, periplasm) (PE140abcpp)
   ATP [cytosol] + H2O [cytosol] + Phosphatidylethanolamine (ditetradecanoyl, n-C14:0) [cytosol] -> ADP [cytosol] + H+ [cytosol] + Phosphate [cytosol] + Phosphatidylethanolamine (ditetradecanoyl, n-C14:0) [periplasm]
   Genes: WP_068850745.1 or WP_068851174.1

87. Phosphatidylethanolamine transport via ABC system (n-C14:1, periplasm) (PE141abcpp)
   ATP [cytosol] + H2O [cytosol] + Phosphatidylethanolamine (ditetradec-7-enoyl, n-C14:1) [cytosol] -> ADP [cytosol] + H+ [cytosol] + Phosphate [cytosol] + Phosphatidylethanolamine (ditetradec-7-enoyl, n-C14:1) [periplasm]
   Genes: WP_068850745.1 or WP_068851174.1

88. Phosphatidylethanolamine transport via ABC system (n-C16:0, periplasm) (PE160abcpp)
   ATP [cytosol] + H2O [cytosol] + Phosphatidylethanolamine (dihexadecanoyl, n-C16:0) [cytosol] -> ADP [cytosol] + H+ [cytosol] + Phosphate [cytosol] + Phosphatidylethanolamine (dihexadecanoyl, n-C16:0) [periplasm]
   Genes: WP_068850411.1 or WP_068850745.1 or WP_068851174.1

89. Phosphatidylethanolamine transport via ABC system (n-C16:1, periplasm) (PE161abcpp)
   ATP [cytosol] + H2O [cytosol] + Phosphatidylethanolamine (dihexadec-9enoyl, n-C16:1) [cytosol] -> ADP [cytosol] + H+ [cytosol] + Phosphate [cytosol] + Phosphatidylethanolamine (dihexadec-9enoyl, n-C16:1) [periplasm]
   Genes: WP_068850411.1 or WP_068850745.1 or WP_068851174.1

90. Phosphatidylethanolamine transport via ABC system (n-C18:0, periplasm) (PE180abcpp)
   ATP [cytosol] + H2O [cytosol] + Phosphatidylethanolamine (dioctadecanoyl, n-C18:0) [cytosol] -> ADP [cytosol] + H+ [cytosol] + Phosphate [cytosol] + Phosphatidylethanolamine (dioctadecanoyl, n-C18:0) [periplasm]
   Genes: WP_068850411.1 or WP_068850745.1 or WP_068851174.1

91. Phosphatidylethanolamine transport via ABC system (n-C18:1, periplasm) (PE181abcpp)
   ATP [cytosol] + H2O [cytosol] + Phosphatidylethanolamine (dioctadec-11-enoyl, n-C18:1) [cytosol] -> ADP [cytosol] + H+ [cytosol] + Phosphate [cytosol] + Phosphatidylethanolamine (dioctadec-11-enoyl, n-C18:1) [periplasm]
   Genes: WP_068850411.1 or WP_068850745.1 or WP_068851174.1

92. Phosphatidylglycerol transport via ABC system (n-C12:0, periplasm) (PG120abcpp)
   ATP [cytosol] + H2O [cytosol] + Phosphatidylglycerol (didodecanoyl, n-C12:0) [cytosol] -> ADP [cytosol] + H+ [cytosol] + Phosphate [cytosol] + Phosphatidylglycerol (didodecanoyl, n-C12:0) [periplasm]
   Genes: WP_068850745.1 or WP_068851174.1

93. Phosphatidylglycerol transport via ABC system (n-C14:0, periplasm) (PG140abcpp)
   ATP [cytosol] + H2O [cytosol] + Phosphatidylglycerol (ditetradecanoyl, n-C14:0) [cytosol] -> ADP [cytosol] + H+ [cytosol] + Phosphate [cytosol] + Phosphatidylglycerol (ditetradecanoyl, n-C14:0) [periplasm]
   Genes: WP_068850745.1 or WP_068851174.1

94. Phosphatidylglycerol transport via ABC system (n-C14:1, periplasm) (PG141abcpp)
   ATP [cytosol] + H2O [cytosol] + Phosphatidylglycerol (ditetradec-7-enoyl, n-C14:1) [cytosol] -> ADP [cytosol] + H+ [cytosol] + Phosphate [cytosol] + Phosphatidylglycerol (ditetradec-7-enoyl, n-C14:1) [periplasm]
   Genes: WP_068850745.1 or WP_068851174.1

95. Phosphatidylglycerol transport via ABC system (n-C16:0, periplasm) (PG160abcpp)
   ATP [cytosol] + H2O [cytosol] + Phosphatidylglycerol (dihexadecanoyl, n-C16:0) [cytosol] -> ADP [cytosol] + H+ [cytosol] + Phosphate [cytosol] + Phosphatidylglycerol (dihexadecanoyl, n-C16:0) [periplasm]
   Genes: WP_068850745.1 or WP_068851174.1

96. Phosphatidylglycerol transport via ABC system (n-C16:1, periplasm) (PG161abcpp)
   ATP [cytosol] + H2O [cytosol] + Phosphatidylglycerol (dihexadec-9-enoyl, n-C16:1) [cytosol] -> ADP [cytosol] + H+ [cytosol] + Phosphate [cytosol] + Phosphatidylglycerol (dihexadec-9-enoyl, n-C16:1) [periplasm]
   Genes: WP_068850745.1 or WP_068851174.1

97. Phosphatidylglycerol transport via ABC system (n-C18:0, periplasm) (PG180abcpp)
   ATP [cytosol] + H2O [cytosol] + Phosphatidylglycerol (dioctadecanoyl, n-C18:0) [cytosol] -> ADP [cytosol] + H+ [cytosol] + Phosphate [cytosol] + Phosphatidylglycerol (dioctadecanoyl, n-C18:0) [periplasm]
   Genes: WP_068850745.1 or WP_068851174.1

98. Phosphatidylglycerol transport via ABC system (n-C18:1, periplasm) (PG181abcpp)
   ATP [cytosol] + H2O [cytosol] + Phosphatidylglycerol (dioctadec-11-enoyl, n-C18:1) [cytosol] -> ADP [cytosol] + H+ [cytosol] + Phosphate [cytosol] + Phosphatidylglycerol (dioctadec-11-enoyl, n-C18:1) [periplasm]
   Genes: WP_068850745.1 or WP_068851174.1

99. Phosphatidylglycerophosphate transport via ABC system (n-C12:0, periplasm) (PGP120abcpp)
   ATP [cytosol] + H2O [cytosol] + Phosphatidylglycerophosphate (didodecanoyl, n-C12:0) [cytosol] -> ADP [cytosol] + H+ [cytosol] + Phosphate [cytosol] + Phosphatidylglycerophosphate (didodecanoyl, n-C12:0) [periplasm]
   Genes: WP_068850411.1 or WP_068850745.1 or WP_068851174.1

100. Phosphatidylglycerophosphate transport via ABC system (n-C14:0, periplasm) (PGP140abcpp)
   ATP [cytosol] + H2O [cytosol] + Phosphatidylglycerophosphate (ditetradecanoyl, n-C14:0) [cytosol] -> ADP [cytosol] + H+ [cytosol] + Phosphate [cytosol] + Phosphatidylglycerophosphate (ditetradecanoyl, n-C14:0) [periplasm]
   Genes: WP_068850745.1 or WP_068851174.1

101. Phosphatidylglycerophosphate transport via ABC system (n-C14:1, periplasm) (PGP141abcpp)
   ATP [cytosol] + H2O [cytosol] + Phosphatidylglycerophosphate (ditetradec-7-enoyl, n-C14:1) [cytosol] -> ADP [cytosol] + H+ [cytosol] + Phosphate [cytosol] + Phosphatidylglycerophosphate (ditetradec-7-enoyl, n-C14:1) [periplasm]
   Genes: WP_068850745.1 or WP_068851174.1

102. Phosphatidylglycerophosphate transport via ABC system (n-C16:0, periplasm) (PGP160abcpp)
   ATP [cytosol] + H2O [cytosol] + Phosphatidylglycerophosphate (dihexadecanoyl, n-C16:0) [cytosol] -> ADP [cytosol] + H+ [cytosol] + Phosphate [cytosol] + Phosphatidylglycerophosphate (dihexadecanoyl, n-C16:0) [periplasm]
   Genes: WP_068850411.1 or WP_068850745.1 or WP_068851174.1

103. Phosphatidylglycerophosphate transport via ABC system (n-C16:1, periplasm) (PGP161abcpp)
   ATP [cytosol] + H2O [cytosol] + Phosphatidylglycerophosphate (dihexadec-9-enoyl, n-C16:1) [cytosol] -> ADP [cytosol] + H+ [cytosol] + Phosphate [cytosol] + Phosphatidylglycerophosphate (dihexadec-9-enoyl, n-C16:1) [periplasm]
   Genes: WP_068850411.1 or WP_068850745.1 or WP_068851174.1

104. Phosphatidylglycerophosphate transport via ABC system (n-C18:0, periplasm) (PGP180abcpp)
   ATP [cytosol] + H2O [cytosol] + Phosphatidylglycerophosphate (dioctadecanoyl, n-C18:0) [cytosol] -> ADP [cytosol] + H+ [cytosol] + Phosphate [cytosol] + Phosphatidylglycerophosphate (dioctadecanoyl, n-C18:0) [periplasm]
   Genes: WP_068850411.1 or WP_068850745.1 or WP_068851174.1

105. Phosphatidylglycerophosphate transport via ABC system (n-C18:1, periplasm) (PGP181abcpp)
   ATP [cytosol] + H2O [cytosol] + Phosphatidylglycerophosphate (dioctadec-11-enoyl, n-C18:1) [cytosol] -> ADP [cytosol] + H+ [cytosol] + Phosphate [cytosol] + Phosphatidylglycerophosphate (dioctadec-11-enoyl, n-C18:1) [periplasm]
   Genes: WP_068850411.1 or WP_068850745.1 or WP_068851174.1

106. Inorganic diphosphatase (one proton translocation) (periplasm) (PPA_1pp), EC 3.6.1.1
   H2O [cytosol] + Diphosphate [cytosol] -> 2 Phosphate [cytosol] + H+ [periplasm]
   Genes: WP_068853916.1

107. H+/Propionate symporter (periplasm) (PPAt2pp)
   H+ [periplasm] + Propionate (n-C3:0) [periplasm] -> H+ [cytosol] + Propionate (n-C3:0) [cytosol]

108. 3-phenylpropionate transport via proton symport, reversible (periplasm) (PPPNt2rpp)
   H+ [periplasm] + Phenylpropanoate [periplasm] <-> H+ [cytosol] + Phenylpropanoate [cytosol]
   Genes: WP_068852941.1

109. L-proline reversible transport via proton symport (periplasm) (PROt2rpp)
   H+ [periplasm] + L-Proline [periplasm] <-> H+ [cytosol] + L-Proline [cytosol]
   Genes: WP_068852330.1

110. Putrescine transport via ABC system (periplasm) (PTRCabcpp), EC 3.6.3.31
   ATP [cytosol] + H2O [cytosol] + Putrescine [periplasm] -> ADP [cytosol] + H+ [cytosol] + Phosphate [cytosol] + Putrescine [cytosol]
   Genes: WP_068850637.1 and WP_068850639.1 and WP_068850642.1 and WP_068854617.1

111. Pyruvate reversible transport via proton symport (periplasm) (PYRt2rpp)
   H+ [periplasm] + Pyruvate [periplasm] <-> H+ [cytosol] + Pyruvate [cytosol]

112. Salmochelin S4 transport via ABC system periplasm (SALCHS4abcpp)
   ATP [cytosol] + H2O [cytosol] + Salmochelin-S4 [cytosol] -> ADP [cytosol] + H+ [cytosol] + Phosphate [cytosol] + Salmochelin-S4 [periplasm]

113. Spermidine transport out via proton antiport (periplasm) (SPMDt3pp)
   Spermidine [cytosol] + H+ [periplasm] -> H+ [cytosol] + Spermidine [periplasm]
   Genes: WP_068851127.1 and WP_068854281.1

114. D Tartrate facilitated transport periplasm (TARTRDtpp)
   D-tartrate [periplasm] <-> D-tartrate [cytosol]

115. L-threonine efflux transport via proton antiport (periplasm) (THRt2pp)
   L-Threonine [cytosol] + H+ [periplasm] -> H+ [cytosol] + L-Threonine [periplasm]
   Genes: WP_068848431.1 or WP_068854007.1

116. Toluene transport via diffusion (TOLtpp)
   Toluene [periplasm] <-> Toluene [cytosol]

117. UHBZ1t LPAREN pp RPAREN (UHBZ1t_pp)
   H+ [periplasm] + 4-Hydroxybenzoate [periplasm] <-> 4-Hydroxybenzoate [cytosol] + H+ [cytosol]
   Genes: WP_068848369.1

118. L-valine reversible transport via proton symport (periplasm) (VALt2rpp)
   H+ [periplasm] + L-Valine [periplasm] <-> H+ [cytosol] + L-Valine [cytosol]

119. L-arabinose transport via proton symport (periplasm) (ARBt2rpp)
   L-Arabinose [periplasm] + H+ [periplasm] <-> L-Arabinose [cytosol] + H+ [cytosol]

120. L-arabinose transport via proton antiport (periplasm) (ARBt3ipp)
   L-Arabinose [cytosol] + H+ [periplasm] -> H+ [cytosol] + L-Arabinose [periplasm]
   Genes: WP_068854434.1 or WP_099047441.1

121. Arginine/agmatine antiport (periplasm) (ARGAGMt7pp)
   Agmatine [cytosol] + L-Arginine [periplasm] <-> L-Arginine [cytosol] + Agmatine [periplasm]
   Genes: WP_068852620.1

122. Arginine/ornithine antiporter (periplasm) (ARGORNt7pp)
   Ornithine [cytosol] + L-Arginine [periplasm] <-> L-Arginine [cytosol] + Ornithine [periplasm]
   Genes: WP_068851863.1

123. L-arginine transport out via proton antiport (cytoplasm to periplasm) (ARGt3pp)
   L-Arginine [cytosol] + H+ [periplasm] -> H+ [cytosol] + L-Arginine [periplasm]
   Genes: WP_068850096.1

124. Arsenate reversible transport via symport (periplasm) (ASO4rt2rpp)
   H+ [periplasm] + Arsenate [periplasm] <-> Arsenate [cytosol] + H+ [cytosol]
   Genes: WP_068850816.1

125. Arsenate transporter via sodium antiport (periplasm) (ASO4t4pp)
   Arsenate [cytosol] + Sodium [periplasm] -> Sodium [cytosol] + Arsenate [periplasm]
   Genes: WP_068854214.1

126. D-carnitine outward transport (H+ antiport) (CRNDt2rpp)
   D-Carnitine [periplasm] + H+ [periplasm] <-> D-Carnitine [cytosol] + H+ [cytosol]
   Genes: WP_068852330.1

127. L-carnitine/D-carnitine antiporter (periplasm) (CRNt8pp)
   D-Carnitine [cytosol] + L-Carnitine [periplasm] -> L-Carnitine [cytosol] + D-Carnitine [periplasm]

128. D-arabinose transport via proton symport (periplasm) (DARBt2rpp)
   H+ [periplasm] + D Arabinose [periplasm] -> H+ [cytosol] + D Arabinose [cytosol]
   Genes: WP_068849130.1

129. D-arabinose transport via proton antiport (periplasm) (DARBt3ipp)
   H+ [periplasm] + D Arabinose [cytosol] -> H+ [cytosol] + D Arabinose [periplasm]
   Genes: WP_068852105.1 or WP_068854434.1 or WP_099047441.1

130. Melibiose transport in via symport (periplasm) (MELIBt2pp)
   H+ [periplasm] + Melibiose [periplasm] -> H+ [cytosol] + Melibiose [cytosol]

131. Melibiose transport in via antiport (periplasm) (MELIBt3ipp)
   Melibiose [cytosol] + H+ [periplasm] -> H+ [cytosol] + Melibiose [periplasm]
   Genes: WP_068854434.1 or WP_099047441.1

132. Succinate transport via proton symport (2 H) (periplasm) (SUCCt2_2pp)
   2 H+ [periplasm] + Succinate [periplasm] -> 2 H+ [cytosol] + Succinate [cytosol]
   Genes: WP_068854775.1

133. Succinate transport out via proton antiport (periplasm) (SUCCt3pp)
   Succinate [cytosol] + H+ [periplasm] -> H+ [cytosol] + Succinate [periplasm]